L-homocysteine biosynthesis in an organism or community that the file does not name
Subsystem of 376_genome (pavan-kumar-s/community_modelling), a genome-scale metabolic model of an organism or community that the file does not name. It holds 4 reactions and 5 genes.

- Acetyl-CoA + L-Homoserine -> CoA + O-Acetyl-L-homoserine in the cytosol. Acetyl-CoA:L-homoserine O-acetyltransferase (EC 2.3.1.31), encoded by NODE_1_1493761_1494675. KEGG R01776; MetaNetX MNXR100736.
- MTTL + O-Acetyl-L-homoserine -> H+ + L-Methionine + Acetate in the cytosol. O-acetyl-L-homoserine:methanethiol 3-amino-3-carboxypropyltransferase (EC 2.5.1.49), encoded by NODE_1_1517987_1516686 or NODE_7_21143_22435. KEGG R00651; MetaNetX MNXR95634.
- O-Acetyl-L-homoserine + H2S -> Homocysteine + Acetate in the cytosol. O-acetyl-L-homoserine:hydrogen sulfide S-(3-amino-3-carboxypropyl)transferase (EC 2.5.1.49), encoded by NODE_1_1517987_1516686 or NODE_7_21143_22435. KEGG R01287; MetaNetX MNXR95631.
- O-Acetyl-L-serine + H2S2O3 + trdrd -> H+ + Acetate + L-Cysteine + Sulfite + trdox in the cytosol. O3-acetyl-L-serine:thiosulfate 2-amino-2-carboxyethyltransferase (reducing, L-cysteine-forming) (EC 2.5.1.49), encoded by NODE_1_1517987_1516686 or NODE_1_296510_295593 or NODE_5_9870_10787 or NODE_7_21143_22435. KEGG R04859; MetaNetX MNXR95636.